Path2Models BMID000000142521: Ascorbate and aldarate metabolism
Organism: Corynebacterium glutamicum (strain ATCC 13032 / DSM 20300 / JCM 1318 / LMG 3730 / NCIMB 10025)
5 reactions and 10 genes.
The model assigns no subsystems; reactions are grouped by the KEGG pathway of their KEGG reaction, so a group may be only a fragment of its pathway. Arrows are two-way because the pipeline did not curate directions.

1. R07671 (MNXR60472_i), EC 2.7.1.69
   ascorbate + Protein N(pi)-phospho-L-histidine ⇌ Protein histidine + L-ascorbate-6-phosphate  (intracellular)
   Genes: cg3365

2. 5-Dehydro-4-deoxy-D-glucarate hydro-lyase (decarboxylating) (MNXR7639_i), EC 4.2.1.41
   H(+) + 5-dehydro-4-deoxy-D-glucarate(2-) ⇌ CO(2) + H2O + 2,5-dioxopentanoate  (intracellular)
   Genes: cg0536 or MetaCyc_GJDM_456_MONOMER

3. 2,5-dioxopentanoate:NADP+ 5-oxidoreductase (MNXR5727_i), EC 1.2.1.-, 1.2.1.26, 1.2.1.3
   H2O + NADP(+) + 2,5-dioxopentanoate ⇌ 2 H(+) + 2-oxoglutarate + NADPH  (intracellular)
   Genes: cg2953 or cg3096 or MetaCyc_GJDM_455_MONOMER

4. UDP-glucose:NAD+ 6-oxidoreductase (MNXR24865_i), EC 1.1.1.22
   H2O + UDP-D-glucose(2-) + 2 NAD(+) ⇌ 3 H(+) + 2 NADH(2-) + UDP-alpha-D-glucuronate(3-)  (intracellular)
   Genes: cg0435 or cg3154 or MetaCyc_GJDM_369_MONOMER or MetaCyc_GJDM_2829_MONOMER

5. D-Glucuronolactone:NAD+ oxidoreductase (MNXR31570_i), EC 1.2.1.3
   3 H(+) + NADH(2-) + D-glucarate ⇌ D-glucurono-6,3-lactone + 2 H2O + NAD(+)  (intracellular)
   Genes: cg2953 or cg3096

Genes: cg0435, cg3154, MetaCyc_GJDM_369_MONOMER, MetaCyc_GJDM_2829_MONOMER, cg2953, cg3096, MetaCyc_GJDM_455_MONOMER, cg3365, cg0536, MetaCyc_GJDM_456_MONOMER